Proline biosynthesis in an organism or community that the file does not name
Subsystem of A. niger genome-scale model (opencobra/cobratoolbox), a genome-scale metabolic model of an organism or community that the file does not name. It holds 6 reactions.

- L-Glutamate + NADH → L-Glutamate 5-semialdehyde + 2 H2O + NAD(+) in the cytoplasm. 1-pyrroline-5-carboxylate dehydrogenase (EC 1.5.1.12), no gene assigned.
- L-Glutamate 5-semialdehyde ⇌ H2O + (S)-1-Pyrroline-5-carboxylate in the cytoplasm. Non enzymatic reaction, no gene assigned.
- NADPH + (S)-1-Pyrroline-5-carboxylate ⇌ NADP(+) + L-Proline in the cytoplasm. Pyrroline-5-carboxylate reductase (EC 1.5.1.2), no gene assigned.
- ATP + L-Glutamate → ADP + alpha-D-Glutamyl phosphate in the cytoplasm. Gamma-glutamyl kinase, glutamate kinase (EC 2.7.2.11), no gene assigned.
- NAD(+) + L-Proline → NADH + (S)-1-Pyrroline-5-carboxylate in the mitochondria. Proline dehydrogenase (EC 1.5.99.8), no gene assigned.
- L-Glutamate 5-semialdehyde ⇌ (S)-1-Pyrroline-5-carboxylate in the mitochondria. Non enzymatic reaction, no gene assigned.